One subsystem of unknown_taxon_SEED_model (freiburgermsu/CommScores), a genome-scale metabolic model of an organism or community that the file does not name: 13 reactions and 28 genes.
The model file names no subsystems; reactions are grouped by the subsystem or pathway that their identifiers have in BiGG, VMH, KEGG or MetaCyc, so a group may be only a fragment of its pathway.

reaction | equation | compartment | EC | gene rule | PMID
pyridoxine 5'-phosphate synthase | 1-deoxy-D-xylulose5-phosphate + 3-Amino-2-oxopropyl phosphate -> 2 H2O + Phosphate + H+ + Pyridoxine phosphate | cytosol | 2.6.99.2 | EL_S16_assembly.RAST.CDS.1877 or EL_S16_assembly.RAST.CDS.1877_mRNA | -
Pyridoxine 5-phosphate:oxygen oxidoreductase (deaminating) | O2 + Pyridoxine phosphate -> Pyridoxal phosphate + H2O2 | cytosol | 1.4.3.5 | EL_S16_assembly.RAST.CDS.287 or EL_S16_assembly.RAST.CDS.287_mRNA | -
pyridoxal-5'-phosphate phosphohydrolase | H2O + Pyridoxal phosphate -> Phosphate + Pyridoxal | cytosol | 3.1.3.74 | EL_S16_assembly.RAST.CDS.616 and EL_S16_assembly.RAST.CDS.4055 and (EL_S16_assembly.RAST.CDS.2750 or EL_S16_assembly.RAST.CDS.2750_mRNA) and (EL_S16_assembly.RAST.CDS.2352 or EL_S16_assembly.RAST.CDS.2352_mRNA or EL_S16_assembly.RAST.CDS.3418 or EL_S16_assembly.RAST.CDS.3418_mRNA) | -
Pyridoxine:NADP+ 4-oxidoreductase | NADP + Pyridoxol <-> NADPH + H+ + Pyridoxal | cytosol | 1.1.1.65 | EL_S16_assembly.RAST.CDS.3768 or EL_S16_assembly.RAST.CDS.3768_mRNA | -
ATP:pyridoxal 5'-phosphotransferase | ATP + Pyridoxal -> ADP + Pyridoxal phosphate + H+ | cytosol | 2.7.1.35 | EL_S16_assembly.RAST.CDS.1724 or EL_S16_assembly.RAST.CDS.1724_mRNA or EL_S16_assembly.RAST.CDS.289 or EL_S16_assembly.RAST.CDS.289_mRNA | -
D-erythrose 4-phosphate:NAD+ oxidoreductase | H2O + NAD + D-Erythrose4-phosphate -> NADH + 2 H+ + 4-Phosphoerythronate | cytosol | 1.2.1.72 | EL_S16_assembly.RAST.CDS.2642 or EL_S16_assembly.RAST.CDS.2642_mRNA | -
4-phospho-D-erythronate:NAD+ 2-oxidoreductase | NAD + 4-Phosphoerythronate <-> NADH + H+ + 2-Oxo-3-hydroxy-4-phosphobutanoate | cytosol | 1.1.1.290 | EL_S16_assembly.RAST.CDS.1573 or EL_S16_assembly.RAST.CDS.1573_mRNA | -
O-Phospho-4-hydroxy-L-threonine:2-oxoglutarate aminotransferase | 2-Oxoglutarate + 4-(Phosphonooxy)-threonine <-> L-Glutamate + 2-Oxo-3-hydroxy-4-phosphobutanoate | cytosol | 2.6.1.52 | EL_S16_assembly.RAST.CDS.473 or EL_S16_assembly.RAST.CDS.473_mRNA | -
NAD-dependent threonine 4-phosphate dehydrogenase | NAD + 4-(Phosphonooxy)-threonine <-> NADH + H+ + 2-Amino-3-oxo-4-phosphonooxybutyrate | cytosol | 1.1.1.262 | EL_S16_assembly.RAST.CDS.1931 or EL_S16_assembly.RAST.CDS.1931_mRNA | -
O-Phospho-4-hydroxy-L-threonine phospho-lyase (adding water) | H2O + 4-(Phosphonooxy)-threonine -> Phosphate + 4-Hydroxy-L-threonine | cytosol | 4.2.3.1 | EL_S16_assembly.RAST.CDS.2435 or EL_S16_assembly.RAST.CDS.2435_mRNA | -
ATP pyridoxine 5 phosphotransferase | ATP + Pyridoxol -> ADP + H+ + Pyridoxine phosphate | cytosol | 2.7.1.-, 2.7.1.35 | EL_S16_assembly.RAST.CDS.1724 or EL_S16_assembly.RAST.CDS.1724_mRNA or EL_S16_assembly.RAST.CDS.289 or EL_S16_assembly.RAST.CDS.289_mRNA | -
ATP:pyridoxal 5'-phosphotransferase | ATP + PM -> ADP + H+ + Pyridoxamine phosphate | cytosol | 2.7.1.35 | EL_S16_assembly.RAST.CDS.1724 or EL_S16_assembly.RAST.CDS.1724_mRNA or EL_S16_assembly.RAST.CDS.289 or EL_S16_assembly.RAST.CDS.289_mRNA | -
Pyridoxamine-5'-phosphate:oxygen oxidoreductase (deaminating) | H2O + O2 + Pyridoxamine phosphate -> NH3 + Pyridoxal phosphate + H2O2 | cytosol | 1.4.3.5 | EL_S16_assembly.RAST.CDS.287 or EL_S16_assembly.RAST.CDS.287_mRNA | -

Genes: EL_S16_assembly.RAST.CDS.1877, EL_S16_assembly.RAST.CDS.1877_mRNA, EL_S16_assembly.RAST.CDS.2642, EL_S16_assembly.RAST.CDS.2642_mRNA, EL_S16_assembly.RAST.CDS.287, EL_S16_assembly.RAST.CDS.287_mRNA, EL_S16_assembly.RAST.CDS.1931, EL_S16_assembly.RAST.CDS.1931_mRNA, EL_S16_assembly.RAST.CDS.3768, EL_S16_assembly.RAST.CDS.3768_mRNA, EL_S16_assembly.RAST.CDS.616, EL_S16_assembly.RAST.CDS.4055, EL_S16_assembly.RAST.CDS.2750, EL_S16_assembly.RAST.CDS.2750_mRNA, EL_S16_assembly.RAST.CDS.2352, EL_S16_assembly.RAST.CDS.2352_mRNA, EL_S16_assembly.RAST.CDS.3418, EL_S16_assembly.RAST.CDS.3418_mRNA, EL_S16_assembly.RAST.CDS.1573, EL_S16_assembly.RAST.CDS.1573_mRNA, EL_S16_assembly.RAST.CDS.1724, EL_S16_assembly.RAST.CDS.1724_mRNA, EL_S16_assembly.RAST.CDS.289, EL_S16_assembly.RAST.CDS.289_mRNA, EL_S16_assembly.RAST.CDS.2435, EL_S16_assembly.RAST.CDS.2435_mRNA, EL_S16_assembly.RAST.CDS.473, EL_S16_assembly.RAST.CDS.473_mRNA

Subsystem: Vitamin B6 metabolism